Lactobacillus paralimentarius DSM 13961 = JCM 10707 (Tjmoutinho/Lactobacillus): Lysine biosynthesis
Organism: Companilactobacillus paralimentarius
7 reactions and 4 genes.
The model file names no subsystems; reactions are grouped by the subsystem or pathway that their identifiers have in BiGG, VMH, KEGG or MetaCyc, so a group may be only a fragment of its pathway.

reaction | equation | compartment | EC | gene rule | PMID
rxn01972_c: N6-Acetyl-LL-2,6-diaminoheptanedioate amidohydrolase | H2O + N-acetyl-LL-2,6-diaminopimelate <=> Acetate + LL-2,6-Diaminopimelate | cytosol | 3.5.1.47 | 1423765_._4_._peg_._2488 | -
rxn01974_c: LL-2,6-Diaminoheptanedioate 2-epimerase | LL-2,6-Diaminopimelate <=> meso-2,6-Diaminopimelate | cytosol | 5.1.1.7 | 1423765_._4_._peg_._2493 | -
rxn00313_c: meso-2,6-diaminoheptanedioate carboxy-lyase (L-lysine-forming) | H+ + meso-2,6-Diaminopimelate <=> CO2 + L-Lysine | cytosol | 4.1.1.20 | 1423765_._4_._peg_._2490 | -
rxn02011_c: UDP-N-acetylmuramoyl-L-alanyl-D-glutamate:(L)-meso-2,6-diaminoheptanedioate gamma-ligase (ADP-forming) | ATP + meso-2,6-Diaminopimelate + UDP-N-acetylmuramoyl-L-alanyl-D-glutamate => ADP + Phosphate + H+ + UDP-N-acetylmuramoyl-L-alanyl-D-gamma-glutamyl-meso-2-6-diaminopimelate | cytosol | 6.3.2.13 | - | -
rxn03164_c: UDP-N-acetylmuramoyl-L-alanyl-D-glutamyl-meso-2,6-diaminoheptanedioate:D-alanyl-D-alanine ligase(ADP-forming) | ATP + Ala-Ala + UDP-N-acetylmuramoyl-L-alanyl-D-gamma-glutamyl-meso-2-6-diaminopimelate => ADP + Phosphate + H+ + UDP-N-acetylmuramoyl-L-alanyl-D-glutamyl-6-carboxy-L-lysyl-D-alanyl- D-alanine | cytosol | 6.3.2.10, 6.3.2.15 | - | -
rxn03012_c: rxn03012 | L-2-Amino-6-oxopimelate => H2O + H+ + tetrahydrodipicolinate | cytosol | 3.5.99.- | - | -
rxn03030_c: Acetyl-CoA:L-2,3,4,5-tetrahydrodipicolinate N2-acetyltransferase | H2O + Acetyl-CoA + tetrahydrodipicolinate <=> CoA + L-2-Acetamido-6-oxopimelate | cytosol | 2.3.1.89 | 1423765_._4_._peg_._2489 | -

Genes: 1423765_._4_._peg_._2489, 1423765_._4_._peg_._2493, 1423765_._4_._peg_._2488, 1423765_._4_._peg_._2490